A KEGG organism pathway
Organism: Campylobacter coli RM4661 (Prokaryotes > Bacteria > Campylobacterota > Campylobacter)
Derived from the reference map by orthology, which does not show that the pathway is active here.

[Interactions and regulation (reference wiring, genes placed by orthology)]
The complex of YSS_01180 [cheA] + YSS_08375 [mcp] + YSS_01175 [cheW] activates YSS_06065 [cheY], YSS_04885 [cheB] and YSS_01185 [cheV] by phosphorylation.
YSS_04885 [cheB] inhibits YSS_08375 [mcp] by demethylation.
YSS_04880 [cheR] activates YSS_08375 [mcp] by methylation.

[Genes]
YSS_07955: cytochrome oxidase subunit I [K00404; EC 7.1.1.9]
YSS_07950: cytochrome c oxidase cbb3-type subunit II [K00405]
YSS_07940: cytochrome c oxidase cbb3-type subunit III [K00406]
YSS_07945: cytochrome c oxidase cbb3-type subunit IV [K00407]
YSS_06375: ubiquinol cytochrome C oxidoreductase [K00411; EC 7.1.1.8]
YSS_06370: ubiquinol-cytochrome c reductase cytochrome b subunit [K00412]
YSS_06365: ubiquinol-cytochrome c reductase cytochrome c1 subunit [K00413]
YSS_00405: cytochrome C oxidase subunit II [K00425; EC 7.1.1.7]
YSS_00410: cytochrome C oxidase assembly protein [K00426; EC 7.1.1.7]
YSS_04880: chemotaxis protein CheR [K00575; EC 2.1.1.80]
YSS_07405: nucleotidyltransferase [K00990; EC 2.7.7.59]
glnA (YSS_03235): glutamine synthetase [K01915; EC 6.3.1.2]
YSS_02810: phosphate transport system substrate-binding protein [K02040]
YSS_00005: chromosomal replication initiator protein [K02313]
YSS_00320: RNA polymerase sigma factor FliA [K02405]
YSS_07255: flagellin [K02406]
YSS_01465: chemotaxis protein MotA [K02556]
YSS_03055: RNA polymerase sigma-54 factor [K03092]
YSS_08375: chemotaxis protein [K03406]
YSS_01180: chemotaxis protein A [K03407; EC 2.7.13.3]
YSS_01175: purine-binding chemotaxis protein CheW [K03408]
YSS_04885: chemotaxis protein B [K03412; EC 3.1.1.61, 3.5.1.44]
YSS_06065: two-component system, chemotaxis family, chemotaxis protein CheY [K03413]
YSS_01185: two-component system, chemotaxis family, chemotaxis protein CheV [K03415]
YSS_05990: carbon storage regulator [K03563]
YSS_02715: Ni/Fe-hydrogenase 1 B-type cytochrome subunit [K03620]
YSS_06630: serine protease [K04771; EC 3.4.21.107]
YSS_03315: hydroxyisourate hydrolase [K07127; EC 3.5.2.17]
YSS_01670: methionine sulfoxide reductase catalytic subunit [K07147; EC 1.8.-.-]
YSS_01395: putative tricarboxylic transport membrane protein [K07793]
YSS_01400: putative tricarboxylic transport membrane protein [K07794]
YSS_01405: putative tricarboxylic transport membrane protein [K07795]
YSS_06600: cytochrome C553 [K08738]
YSS_06405: aerobic C4-dicarboxylate transport protein [K11103]
YSS_05580: outer membrane protein [K12340]
YSS_07960: two-component system, OmpR family, response regulator VanR [K18344]
YSS_06800: low molecular weight protein-tyrosine-phosphatase yfkj [K25307; EC 3.1.3.48]

The pathway described above: Two-component system - Campylobacter coli RM4661
KEGG pathway ccy02020
Class: Environmental Information Processing > Signal transduction
